Glutathione metabolism in Komagataella pastoris
Subsystem of Pichia pastoris (Schwebus/DTU_Biobuilders_2021), a genome-scale metabolic model of Komagataella pastoris. It holds 16 reactions and 21 genes.

- Tryparedoxin + ROOH_HO2R => H2O_H2O + Tryparedoxin disulfide + ROH_HOR in the cytosol. tryparedoxin:hydroperoxide oxidoreductase, encoded by PAS_chr3_0906 or PAS_chr1-1_0155 or PAS_chr2-2_0220.
- H2O_H2O + Glutathione_C10H17N3O6S => L-Glutamate_C5H9NO4 + Cys-Gly_C5H10N2O3S in the cytosol. glutathione gamma-glutamylaminopeptidase, encoded by PAS_chr3_0561.
- ATP_C10H16N5O13P3 + L-Glutamate_C5H9NO4 + L-Cysteine_C3H7NO2S => ADP_C10H15N5O10P2 + Orthophosphate_H3PO4 + gamma-L-Glutamyl-L-cysteine_C8H14N2O5S in the cytosol. L-glutamate:L-cysteine gamma-ligase (ADP-forming), encoded by PAS_chr1-1_0184.
- gamma-L-Glutamyl-L-cysteine_C8H14N2O5S <=> L-Cysteine_C3H7NO2S + 5-Oxoproline_C5H7NO3 in the cytosol. (5-L-Glutamyl)-L-amino-acid 5-glutamyltransferase (cyclizing), no gene assigned.
- ATP_C10H16N5O13P3 + 2 H2O_H2O + 5-Oxoproline_C5H7NO3 => ADP_C10H15N5O10P2 + Orthophosphate_H3PO4 + L-Glutamate_C5H9NO4 in the cytosol. 5-oxo-L-proline amidohydrolase (ATP-hydrolysing), encoded by PAS_chr2-2_0423.
- ATP_C10H16N5O13P3 + Glycine_C2H5NO2 + gamma-L-Glutamyl-L-cysteine_C8H14N2O5S => ADP_C10H15N5O10P2 + Orthophosphate_H3PO4 + Glutathione_C10H17N3O6S in the cytosol. gamma-L-glutamyl-L-cysteine:glycine ligase (ADP-forming), encoded by PAS_chr1-4_0496.
- H2O2_H2O2 + 2 Glutathione_C10H17N3O6S => 2 H2O_H2O + Glutathione disulfide_C20H32N6O12S2 in the cytosol. glutathione:hydrogen-peroxide oxidoreductase, encoded by PAS_chr2-2_0382.
- H2O_H2O + Cys-Gly_C5H10N2O3S => Glycine_C2H5NO2 + L-Cysteine_C3H7NO2S in the cytosol. L-cysteinylglycine dipeptidase, encoded by PAS_chr3_0388 or PAS_chr2-1_0667 or PAS_chr2-2_0159 or PAS_chr1-1_0111 or PAS_chr1-4_0468 or PAS_chr2-1_0652 or PAS_chr2-2_0380.
- H+_H + NADPH_C21H30N7O17P3 + Glutathione disulfide_C20H32N6O12S2 => NADP+_C21H29N7O17P3 + 2 Glutathione_C10H17N3O6S in the cytosol. glutathione:NAD+ oxidoreductase, encoded by PAS_chr3_1011.
- NADP+_C21H29N7O17P3 + Isocitrate_C6H8O7 => H+_H + CO2_CO2 + NADPH_C21H30N7O17P3 + 2-Oxoglutarate_C5H6O5 in the cytosol. Isocitrate:NADP+ oxidoreductase (decarboxylating), encoded by PAS_chr2-1_0580.
- H+_H + NADPH_C21H30N7O17P3 + Trypanothione disulfide_C27H47N9O10S2 => NADP+_C21H29N7O17P3 + Trypanothione_C27H49N9O10S2 in the cytosol. trypanathione:NADP+ oxidoreductase, no gene assigned.
- Trypanothione_C27H49N9O10S2 + ROOH_HO2R => H2O_H2O + Trypanothione disulfide_C27H47N9O10S2 + ROH_HOR in the cytosol. trypanothione:hydroperoxide oxidoreductase, encoded by PAS_chr3_0906 or PAS_chr1-1_0155 or PAS_chr2-2_0220.
- Tryparedoxin + Ribonucleoside diphosphate_C5H11O10P2R => H2O_H2O + Tryparedoxin disulfide + 2'-Deoxyribonucleoside diphosphate_C5H11O9P2R in the cytosol. 2'-deoxyribonucleoside-diphosphate:tryparedoxin-disulfide, encoded by PAS_chr1-1_0282 or PAS_chr4_0197 or PAS_chr2-1_0209.
- H+_H + NADPH_C21H30N7O17P3 + Glutathione disulfide_C20H32N6O12S2 => NADP+_C21H29N7O17P3 + 2 Glutathione_C10H17N3O6S in the mitochondrion. glutathione:NAD+ oxidoreductase, encoded by PAS_chr3_1011.
- (5-L-Glutamyl)-peptide_C7H11N2O5R(C2H2NOR)n + Amino acid_C2H4NO2R <=> Peptide_C2H4NO2R(C2H2NOR)n + 5-L-Glutamyl amino acid_C7H11N2O5R in the cytosol. (5-L-glutamyl)-peptide:amino-acid 5-glutamyltransferase, encoded by PAS_chr3_0561.
- S-Adenosylmethioninamine_C14H23N6O3S + Cadaverine_C5H14N2 => 5'-Methylthioadenosine_C11H15N5O3S + Aminopropylcadaverine_C8H21N3 in the cytosol. S-adenosylmethioninamine:cadaverine 3-aminopropyltransferase, encoded by PAS_chr2-1_0885.

Genes: PAS_chr2-1_0580, PAS_chr3_0906, PAS_chr1-1_0155, PAS_chr2-2_0220, PAS_chr2-2_0382, PAS_chr1-1_0282, PAS_chr4_0197, PAS_chr2-1_0209, PAS_chr3_1011, PAS_chr3_0561, PAS_chr2-1_0885, PAS_chr3_0388, PAS_chr2-1_0667, PAS_chr2-2_0159, PAS_chr1-1_0111, PAS_chr1-4_0468, PAS_chr2-1_0652, PAS_chr2-2_0380, PAS_chr2-2_0423, PAS_chr1-1_0184, PAS_chr1-4_0496